Ubiquinone and other terpenoid-quinone biosynthesis in Ligilactobacillus agilis
Subsystem of Lactobacillus agilis strain UMNLA1 (Tjmoutinho/Lactobacillus), a genome-scale metabolic model of Ligilactobacillus agilis. It holds 9 reactions and 9 genes.
The model file names no subsystems; reactions are grouped by the subsystem or pathway that their identifiers have in BiGG, VMH, KEGG or MetaCyc, so a group may be only a fragment of its pathway.

1. L-Tyrosine:2-oxoglutarate aminotransferase (rxn00527_c), EC 2.6.1.1, 2.6.1.5, 2.6.1.57
   2-Oxoglutarate + L-Tyrosine <-> L-Glutamate + p-hydroxyphenylpyruvate  (cytosol)
   Genes: (1601_._14_._peg_._108 or 1601_._14_._peg_._141 or 1601_._14_._peg_._147 or 1601_._14_._peg_._411 or 1601_._14_._peg_._785) or 1601_._14_._peg_._240 or 1601_._14_._peg_._242

2. O-Succinylbenzoate:CoA ligase (AMP-forming) (rxn02831_c), EC 6.2.1.26
   ATP + CoA + Succinylbenzoate -> PPi + AMP + H+ + Succinylbenzoyl-CoA  (cytosol)
   Genes: 1601_._14_._peg_._1650

3. 4-(2-carboxyphenyl)-4-oxobutanoyl-CoA dehydratase (cyclizing) (rxn05024_c), EC 4.1.3.36
   H+ + Succinylbenzoyl-CoA -> H2O + 1,4-Dihydroxy-2-naphthoyl-CoA  (cytosol)
   Genes: 1601_._14_._peg_._1651

4. rxn03397_c, EC 2.1.1.201
   S-Adenosyl-L-methionine + 2-Octaprenyl-6-methoxy-1,4-benzoquinone -> S-Adenosyl-homocysteine + H+ + 2-Octaprenyl-3-methyl-6-methoxy-1,4-benzoquinone  (cytosol)

5. 2-Octaprenyl-3-methyl-6-methoxy-1,4-benzoquinone ,NADPH2:oxygen oxidoreductase (rxn04139_c), EC 1.14.13.-
   NADPH + O2 + H+ + 2-Octaprenyl-3-methyl-6-methoxy-1,4-benzoquinone -> H2O + NADP + 2-Octaprenyl-3-methyl-5-hydroxy-6-methoxy-1,4-benzoquinone  (cytosol)

6. 3-demethylubiquinone-9 3-o-methyltransferase (rxn11946_c), EC 2.1.1.64
   S-Adenosyl-L-methionine + 2-Octaprenyl-3-methyl-5-hydroxy-6-methoxy-1,4-benzoquinone -> S-Adenosyl-homocysteine + H+ + Ubiquinone-8  (cytosol)

7. all-trans-octaprenyl-diphosphate:4-hydroxybenzoate 3-octaprenyltransferase (rxn03893_c), EC 2.5.1.-, 2.5.1.39
   4-Hydroxybenzoate + Farnesylfarnesylgeraniol -> PPi + H+ + 3-Octaprenyl-4-hydroxybenzoate  (cytosol)

8. 3-octaprenyl-4-hydroxybenzoate carboxy-lyase (rxn03393_c), EC 4.1.1.-
   H+ + 3-Octaprenyl-4-hydroxybenzoate -> CO2 + 2-Octaprenylphenol  (cytosol)

9. S-adenosyl-L-methionine:3-(all-trans-octaprenyl)benzene-1,2-diol 2-O-methyltransferase (rxn03395_c), EC 2.1.1.222
   S-Adenosyl-L-methionine + 2-Octaprenyl-6-hydroxyphenol -> S-Adenosyl-homocysteine + H+ + 2-Octaprenyl-6-methoxyphenol  (cytosol)

Genes: 1601_._14_._peg_._108, 1601_._14_._peg_._141, 1601_._14_._peg_._147, 1601_._14_._peg_._411, 1601_._14_._peg_._785, 1601_._14_._peg_._240, 1601_._14_._peg_._242, 1601_._14_._peg_._1651, 1601_._14_._peg_._1650